Model Exported from COBRA Toolbox (emilpaulitz/PCM): MetaCyc:pentose phosphate pathway (non-oxidative branch) I
Organism: Arabidopsis thaliana
3 reactions and 11 genes.

1. D-Ribulose-5-phosphate 3-epimerase (R01529), EC 5.1.3.1
   Ribulose 5-phosphate ⇌ Xylulose 5-phosphate  (chloroplast)
   Genes: IHE45_12G015500 or lcl_JAFBII010000012.1_prot_KAH7666731.1_233 or lcl_JAFBII010000012.1_prot_KAH7666732.1_235 or lcl_JAFBII010000012.1_prot_KAH7666733.1_234
   Rhea 13677, 13678; KEGG R01529; MetaNetX MNXR104083

2. D-Fructose 6-phosphate:D-glyceraldehyde-3-phosphate glycolaldehyde transferase (R01067), EC 2.2.1.1
   D-Fructose 6-phosphate + Glyceraldehyde 3-phosphate ⇌ 2 H+, proton + Xylulose 5-phosphate + Erythrose 4-phosphate  (chloroplast)
   Genes: IHE45_01G072000 or IHE45_11G004000 or IHE45_14G041300 or lcl_JAFBII010000001.1_prot_KAH7692521.1_1070 or lcl_JAFBII010000011.1_prot_KAH7668321.1_70 or lcl_JAFBII010000014.1_prot_KAH7663253.1_636
   Rhea 27626, 27627; KEGG R01067; MetaNetX MNXR106812

3. sedoheptulose-7-phosphate:D-glyceraldehyde-3-phosphate glyceronetransferase (R08575), EC 2.2.1.2
   2 H+, proton + Glyceraldehyde 3-phosphate + Sedoheptulose 7-phosphate ⇌ D-Fructose 6-phosphate + Erythrose 4-phosphate  (chloroplast)
   Genes: IHE45_10G005200
   Rhea 17053, 17054; KEGG R08575; MetaNetX MNXR112107

Genes: IHE45_01G072000, IHE45_11G004000, IHE45_14G041300, lcl_JAFBII010000001.1_prot_KAH7692521.1_1070, lcl_JAFBII010000011.1_prot_KAH7668321.1_70, lcl_JAFBII010000014.1_prot_KAH7663253.1_636, IHE45_12G015500, lcl_JAFBII010000012.1_prot_KAH7666731.1_233, lcl_JAFBII010000012.1_prot_KAH7666732.1_235, lcl_JAFBII010000012.1_prot_KAH7666733.1_234, IHE45_10G005200